One subsystem of M_Bacteroides_thetaiotaomicron_VPI_5482 (IdunBurgos/SteadierCom-Case-Studies), a genome-scale metabolic model of Bacteroides thetaiotaomicron: 108 reactions and 19 genes.
The model file names no subsystems; reactions are grouped by the subsystem or pathway that their identifiers have in BiGG, VMH, KEGG or MetaCyc, so a group may be only a fragment of its pathway.

- 1-acyl-sn-glycerol 3-phosphate(2-) + Dodecanoyl-ACP (n-C12:0ACP) => acyl carrier protein + 1,2-didodecanoyl-sn-glycerol 3-phosphate in the cytoplasm. 1-tetradecanoyl-sn-glycerol 3-phosphate O-acyltransferase (n-C12:0) (EC 2.3.1.51), encoded by 6666666.58896.peg.259 or 6666666.58896.peg.4755. MetaNetX MNXR68311.
- 2-methylbutanoyl-CoA(4-) + acyl carrier protein <=> 2-methylbutanoyl-ACP,2-methylbutyryl-ACP + CoA in the cytoplasm. 2-methylbutanoyl-CoA[acyl-carrier-protein] transferase (EC 2.3.1.180), encoded by 6666666.58896.peg.833. MetaNetX MNXR53357.
- 14-methyl-hexa-decanoyl-ACP + CoA <=> acyl carrier protein + fa12coa,Anteiso-C17:0 CoA Anteisoheptadecanoyl-CoA in the cytoplasm. 14-methyl-hexa-decanoyl-ACP[acyl-carrier-protein] transferase (EC 2.3.1.180), encoded by 6666666.58896.peg.833. MetaNetX MNXR53361.
- 12-methyl-tetra-decanoyl-ACP + CoA <=> acyl carrier protein + fa4coa,Anteiso-C15:0 CoA Anteisopentadecanoyl-CoA in the cytoplasm. 12-methyl-tetra-decanoyl-ACP[acyl-carrier-protein] transferase (EC 2.3.1.180), encoded by 6666666.58896.peg.833. MetaNetX MNXR53360.
- acyl carrier protein + isobutyryl-CoA(4-) <=> 2-methylpropionyl-ACP,isobutyryl-ACP + CoA in the cytoplasm. 2-methylpropionyl-CoA[acyl-carrier-protein] transferase (EC 2.3.1.180), encoded by 6666666.58896.peg.833. MetaNetX MNXR53359.
- 14-methyl-pentadecanoyl-ACP + CoA <=> acyl carrier protein + fa6coa,Iso-C16:0 CoA Isohexadecanoyl-CoA in the cytoplasm. 14-methyl-pentadecanoyl-ACP[acyl-carrier-protein] transferase (EC 2.3.1.180), encoded by 6666666.58896.peg.833. MetaNetX MNXR53365.
- 15-methyl-hexa-decanoyl-ACP + CoA <=> acyl carrier protein + fa11coa, Iso-C17:0 CoA Isoheptadecanoyl-CoA in the cytoplasm. 15-methyl-hexa-decanoyl-ACP[acyl-carrier-protein] transferase (EC 2.3.1.180), encoded by 6666666.58896.peg.833. MetaNetX MNXR53363.
- 13-methyl-tetra-decanoyl-ACP + CoA <=> acyl carrier protein + fa3coa,Iso-C15:0 CoA Isopentadecanoyl-CoA in the cytoplasm. 13-methyl-tetra-decanoyl-ACP[acyl-carrier-protein] transferase (EC 2.3.1.180), encoded by 6666666.58896.peg.833. MetaNetX MNXR53362.
- 12-methyl-tridecanoyl-ACP + CoA <=> acyl carrier protein + fa1coa,Iso-C14:0 CoA Isotetradecanoyl-CoA in the cytoplasm. 12-methyl-tridecanoyl-ACP[acyl-carrier-protein] transferase (EC 2.3.1.180), encoded by 6666666.58896.peg.833. MetaNetX MNXR53364.
- acyl carrier protein + Isovaleryl-CoA <=> 3-methylbutanoyl-ACP,isovaleryl-ACP + CoA in the cytoplasm. 3-methylbutanoyl-CoA[acyl-carrier-protein] transferase (EC 2.3.1.180), encoded by 6666666.58896.peg.833. MetaNetX MNXR53358.
- CoA + Palmitoyl-ACP (n-C16:0ACP) <=> acyl carrier protein + Palmitoyl-CoA (n-C16:0CoA) in the cytoplasm. hexadecanoyl-ACP[acyl-carrier-protein] transferase (EC 2.3.1.180), encoded by 6666666.58896.peg.833. MetaNetX MNXR78083.
- CoA + Octadecanoyl-ACP (n-C18:0ACP) <=> acyl carrier protein + Stearoyl-CoA (n-C18:0CoA) in the cytoplasm. stearyl-ACP[acyl-carrier-protein] transferase (EC 2.3.1.180), encoded by 6666666.58896.peg.833. MetaNetX MNXR53368.
- CoA + Myristoyl-ACP (n-C14:0ACP) <=> acyl carrier protein + Tetradecanoyl-CoA (n-C14:0CoA) in the cytoplasm. tetradecanoyl-ACP[acyl-carrier-protein] transferase (EC 2.3.1.180), encoded by 6666666.58896.peg.833. MetaNetX MNXR53366.
- 1-tetradecanoyl-sn-glycerol 3-phosphate + Tetradecanoyl-CoA (n-C14:0CoA) => CoA + 1,2-ditetradecanoyl-sn-glycerol 3-phosphate in the cytoplasm. myristoyl-1-acylglycerol-3-phosphate O-acyltransferase (EC 2.3.1.51), encoded by 6666666.58896.peg.259 or 6666666.58896.peg.4755. MetaNetX MNXR94333.
- CTP + H+ + 1,2-ditetradecanoyl-sn-glycerol 3-phosphate => CDP-1,2-ditetradecanoylglycerol + Diphosphate in the cytoplasm. CDP-diacylglycerol synthetase (n-C14:0) (EC 2.7.7.41), encoded by 6666666.58896.peg.4756 or 6666666.58896.peg.4267. MetaNetX MNXR82152.
- CDP-1,2-ditetradecanoylglycerol + Glycerol 3-phosphate => CMP + H+ + Phosphatidylglycerophosphate (ditetradecanoyl, n-C14:0) in the cytoplasm. Phosphatidylglycerol synthase (n-C14:0) (EC 2.7.8.5), encoded by 6666666.58896.peg.4757 or 6666666.58896.peg.1623. MetaNetX MNXR69693.
- H2O + Phosphatidylglycerophosphate (ditetradecanoyl, n-C14:0) => Phosphatidylglycerol (ditetradecanoyl, n-C14:0) + phosphate in the cytoplasm. phosphatidylglycerol phosphate phosphatase (n-C14:0) (EC 3.1.3.27), encoded by 6666666.58896.peg.1625. MetaNetX MNXR94243.
- 2 Phosphatidylglycerol (ditetradecanoyl, n-C14:0) <=> cardiolipin (tetratetradecanoyl, n-C14:0) + Glycerol in the cytoplasm. myristoyl-cardiolipin synthase (EC 2.7.8.-), encoded by 6666666.58896.peg.2198 or 6666666.58896.peg.2548 or 6666666.58896.peg.4237. MetaNetX MNXR94338.
- 2 Phosphatidylglycerol (dihexadecanoyl, n-C16:0) <=> cardiolipin (tetrahexadecanoyl, n-C16:0) + Glycerol in the cytoplasm. palmitoyl-cardiolipin synthase (EC 2.7.8.-), encoded by 6666666.58896.peg.2198 or 6666666.58896.peg.2548 or 6666666.58896.peg.4237. MetaNetX MNXR80553.
- 2 Phosphatidylglycerol (dioctadecanoyl, n-C18:0) <=> cardiolipin (tetraoctadecanoyl, n-C18:0) + Glycerol in the cytoplasm. stearoyl-cardiolipin synthase (EC 2.7.8.-), encoded by 6666666.58896.peg.2198 or 6666666.58896.peg.2548 or 6666666.58896.peg.4237. MetaNetX MNXR80555.
- 2 Phosphatidylglycerol (12-methyl-tetradecanoyl, anteiso-C15) <=> cardiolipin (12-methyl-tetradecanoyl, anteiso-C15) + Glycerol in the cytoplasm. anteisopentadecanoyl-cardiolipin synthase (EC 2.7.8.-), encoded by 6666666.58896.peg.2198 or 6666666.58896.peg.2548 or 6666666.58896.peg.4237. MetaNetX MNXR80560.
- 2 Phosphatidylglycerol (14-methyl-hexadecanoyl, anteiso-C17) <=> cardiolipin (14-methyl-hexadecanoyl, anteiso-C17) + Glycerol in the cytoplasm. anteisoheptadecanoyl-cardiolipin synthase (EC 2.7.8.-), encoded by 6666666.58896.peg.2198 or 6666666.58896.peg.2548 or 6666666.58896.peg.4237. MetaNetX MNXR80557.
- 2 Phosphatidylglycerol (12-methyltridecanoyl, iso-C14) <=> cardiolipin (12-methyl-tridecanoyl, iso-C14) + Glycerol in the cytoplasm. isotetradecanoyl-cardiolipin synthase (EC 2.7.8.-), encoded by 6666666.58896.peg.2198 or 6666666.58896.peg.2548 or 6666666.58896.peg.4237. MetaNetX MNXR80558.
- 2 Phosphatidylglycerol (13-methyltetradecanoyl, iso-C15) <=> cardiolipin (13-methyl-tetradecanoyl, iso-C15) + Glycerol in the cytoplasm. isopentadecanoyl-cardiolipin synthase (EC 2.7.8.-), encoded by 6666666.58896.peg.2198 or 6666666.58896.peg.2548 or 6666666.58896.peg.4237. MetaNetX MNXR80559.
- 2 Phosphatidylglycerol (14-methylpentadecanoyl, iso-C16) <=> cardiolipin (14-methyl-pentadecanoyl, iso-C16) + Glycerol in the cytoplasm. isohexadecanoyl-cardiolipin synthase (EC 2.7.8.-), encoded by 6666666.58896.peg.2198 or 6666666.58896.peg.2548 or 6666666.58896.peg.4237. MetaNetX MNXR80561.
- 2 Phosphatidylglycerol (15-methyl-hexadecanoyl, iso-C17) <=> cardiolipin (15-methyl-hexadecanoyl, iso-C17) + Glycerol in the cytoplasm. isoheptadecanoyl-cardiolipin synthase (EC 2.7.8.-), encoded by 6666666.58896.peg.2198 or 6666666.58896.peg.2548 or 6666666.58896.peg.4237. MetaNetX MNXR80556.
- CDP-1,2-ditetradecanoylglycerol + L-serine => CMP + H+ + phosphatidylserine (ditetradecanoyl, n-C14:0) in the cytoplasm. Phosphatidylserine syntase (n-C14:0) (EC 2.7.8.8), encoded by 6666666.58896.peg.2396. MetaNetX MNXR69813.
- H+ + phosphatidylserine (ditetradecanoyl, n-C14:0) => CO2 + phosphatidylethanolamine (ditetradecanoyl, n-C14:0) in the cytoplasm. Phosphatidylserine decarboxylase (n-C14:0) (EC 4.1.1.65), encoded by 6666666.58896.peg.2395. MetaNetX MNXR69802.
- 1-octadecanoyl-sn-glycerol 3-phosphate + Stearoyl-CoA (n-C18:0CoA) => CoA + 1,2-dioctadecanoyl-sn-glycerol 3-phosphate in the cytoplasm. stearoyl-1-acylglycerol-3-phosphate O-acyltransferase (EC 2.3.1.51), encoded by 6666666.58896.peg.259 or 6666666.58896.peg.4755. MetaNetX MNXR94334.
- CTP + H+ + 1,2-dioctadecanoyl-sn-glycerol 3-phosphate => CDP-1,2-dioctadecanoylglycerol + Diphosphate in the cytoplasm. CDP-diacylglycerol synthetase (n-C18:0) (EC 2.7.7.41), encoded by 6666666.58896.peg.4756 or 6666666.58896.peg.4267. MetaNetX MNXR82154.
- CDP-1,2-dioctadecanoylglycerol + Glycerol 3-phosphate => CMP + H+ + Phosphatidylglycerophosphate (dioctadecanoyl, n-C18:0) in the cytoplasm. Phosphatidylglycerol synthase (n-C18:0) (EC 2.7.8.5), encoded by 6666666.58896.peg.4757 or 6666666.58896.peg.1623. MetaNetX MNXR69698.
- H2O + Phosphatidylglycerophosphate (dioctadecanoyl, n-C18:0) => Phosphatidylglycerol (dioctadecanoyl, n-C18:0) + phosphate in the cytoplasm. phosphatidylglycerol phosphate phosphatase (n-C18:0) (EC 3.1.3.27), encoded by 6666666.58896.peg.1625. MetaNetX MNXR69686.
- CDP-1,2-dioctadecanoylglycerol + L-serine => CMP + H+ + phosphatidylserine (dioctadecanoyl, n-C18:0) in the cytoplasm. Phosphatidylserine syntase (n-C18:0) (EC 2.7.8.8), encoded by 6666666.58896.peg.2396. MetaNetX MNXR69817.
- H+ + phosphatidylserine (dioctadecanoyl, n-C18:0) => CO2 + phosphatidylethanolamine (dioctadecanoyl, n-C18:0) in the cytoplasm. Phosphatidylserine decarboxylase (n-C18:0) (EC 4.1.1.65), encoded by 6666666.58896.peg.2395. MetaNetX MNXR69806.
- 1-hexadecanoyl-sn-glycerol 3-phosphate + Palmitoyl-CoA (n-C16:0CoA) => CoA + 1,2-dihexadecanoyl-sn-glycerol 3-phosphate in the cytoplasm. palmitoyl-1-acylglycerol-3-phosphate O-acyltransferase (EC 2.3.1.51), encoded by 6666666.58896.peg.259 or 6666666.58896.peg.4755. MetaNetX MNXR94332.
- CTP + H+ + 1,2-dihexadecanoyl-sn-glycerol 3-phosphate => CDP-1,2-dihexadecanoylglycerol + Diphosphate in the cytoplasm. CDP-diacylglycerol synthetase (n-C16:0) (EC 2.7.7.41), encoded by 6666666.58896.peg.4756 or 6666666.58896.peg.4267. MetaNetX MNXR82153.
- CDP-1,2-dihexadecanoylglycerol + Glycerol 3-phosphate => CMP + H+ + Phosphatidylglycerophosphate (dihexadecanoyl, n-C16:0) in the cytoplasm. Phosphatidylglycerol synthase (n-C16:0) (EC 2.7.8.5), encoded by 6666666.58896.peg.4757 or 6666666.58896.peg.1623. MetaNetX MNXR69695.
- H2O + Phosphatidylglycerophosphate (dihexadecanoyl, n-C16:0) => Phosphatidylglycerol (dihexadecanoyl, n-C16:0) + phosphate in the cytoplasm. phosphatidylglycerol phosphate phosphatase (n-C16:0) (EC 3.1.3.27), encoded by 6666666.58896.peg.1625. MetaNetX MNXR69683.
- CDP-1,2-dihexadecanoylglycerol + L-serine => CMP + H+ + phosphatidylserine (dihexadecanoyl, n-C16:0) in the cytoplasm. Phosphatidylserine syntase (n-C16:0) (EC 2.7.8.8), encoded by 6666666.58896.peg.2396. MetaNetX MNXR69815.
- H+ + phosphatidylserine (dihexadecanoyl, n-C16:0) => CO2 + phosphatidylethanolamine (dihexadecanoyl, n-C16:0) in the cytoplasm. Phosphatidylserine decarboxylase (n-C16:0) (EC 4.1.1.65), encoded by 6666666.58896.peg.2395. MetaNetX MNXR69804.
- 1-isotetradecanoyl-sn-glycerol 3-phosphate (12-methyl-tridecanoyl, iso-C14) + fa1coa,Iso-C14:0 CoA Isotetradecanoyl-CoA => CoA + H+ + 1,2-diisotetradecanoyl-sn-glycerol 3-phosphate (12-methyl-tridecanoyl, iso-C14) in the cytoplasm. isotetradecanoyl-1-acylglycerol-3-phosphate O-acyltransferase (EC 2.3.1.51), encoded by 6666666.58896.peg.259 or 6666666.58896.peg.4755. MetaNetX MNXR28673.
- CTP + H+ + 1,2-diisotetradecanoyl-sn-glycerol 3-phosphate (12-methyl-tridecanoyl, iso-C14) => CDP-1,2-diisotetradecanoylglycerol (12-methyl-tridecanoyl, iso-C14) + Diphosphate in the cytoplasm. isotetradecanoyl-phosphatidate cytidylyltransferase (EC 2.7.7.41), encoded by 6666666.58896.peg.4756 or 6666666.58896.peg.4267. MetaNetX MNXR80503.
- CDP-1,2-diisotetradecanoylglycerol (12-methyl-tridecanoyl, iso-C14) + Glycerol 3-phosphate => CMP + H+ + Phosphatidylglycerophosphate (12-methyltridecanoyl, iso-C14) in the cytoplasm. isotetradecanoyl-CDPdiacylglycerolsn-glycerol-3-phosphate 3-phosphatidyltransferase (EC 2.7.8.5), encoded by 6666666.58896.peg.4757 or 6666666.58896.peg.1623. MetaNetX MNXR28718.
- H2O + Phosphatidylglycerophosphate (12-methyltridecanoyl, iso-C14) => Phosphatidylglycerol (12-methyltridecanoyl, iso-C14) + phosphate in the cytoplasm. isotetradecanoyl-Phosphatidylglycerophosphate phosphohydrolase (EC 3.1.3.27), encoded by 6666666.58896.peg.1625. MetaNetX MNXR28724.
- CDP-1,2-diisotetradecanoylglycerol (12-methyl-tridecanoyl, iso-C14) + L-serine => CMP + H+ + Phosphatidylserine (12-methyl-tridecanoyl, iso-C14) in the cytoplasm. isotetradecanoyl-CDPdiacylglycerol-serine O-phosphatidyltransferase (EC 2.7.8.8), encoded by 6666666.58896.peg.2396. MetaNetX MNXR28685.
- H+ + Phosphatidylserine (12-methyl-tridecanoyl, iso-C14) => CO2 + Phosphatidylethanolamine (12-methyl-tridecanoyl, iso-C14) in the cytoplasm. isotetradecanoyl-phosphatidylserine decarboxylase (EC 4.1.1.65), encoded by 6666666.58896.peg.2395. MetaNetX MNXR28691.
- 1-isopentadecanoyl-sn-glycerol 3-phosphate (13-methyl-tetradecanoyl, iso-C15) + fa3coa,Iso-C15:0 CoA Isopentadecanoyl-CoA => CoA + H+ + 1,2-diisopentadecanoyl-sn-glycerol 3-phosphate (13-methyl-tetradecanoyl, iso-C15) in the cytoplasm. isopentadecanoyl-1-acylglycerol-3-phosphate O-acyltransferase (EC 2.3.1.51), encoded by 6666666.58896.peg.259 or 6666666.58896.peg.4755. MetaNetX MNXR28674.
- CTP + H+ + 1,2-diisopentadecanoyl-sn-glycerol 3-phosphate (13-methyl-tetradecanoyl, iso-C15) => CDP-1,2-diisopentadecanoylglycerol (13-methyl-tetradecanoyl, iso-C15) + Diphosphate in the cytoplasm. isopentadecanoyl-phosphatidate cytidylyltransferase (EC 2.7.7.41), encoded by 6666666.58896.peg.4756 or 6666666.58896.peg.4267. MetaNetX MNXR80504.
- CDP-1,2-diisopentadecanoylglycerol (13-methyl-tetradecanoyl, iso-C15) + Glycerol 3-phosphate => CMP + H+ + Phosphatidylglycerophosphate (13-methyltetradecanoyl, iso-C15) in the cytoplasm. isopentadecanoyl-CDPdiacylglycerolsn-glycerol-3-phosphate 3-phosphatidyltransferase (EC 2.7.8.5), encoded by 6666666.58896.peg.4757 or 6666666.58896.peg.1623. MetaNetX MNXR28719.
- H2O + Phosphatidylglycerophosphate (13-methyltetradecanoyl, iso-C15) => Phosphatidylglycerol (13-methyltetradecanoyl, iso-C15) + phosphate in the cytoplasm. isopentadecanoyl-Phosphatidylglycerophosphate phosphohydrolase (EC 3.1.3.27), encoded by 6666666.58896.peg.1625. MetaNetX MNXR28725.
- CDP-1,2-diisopentadecanoylglycerol (13-methyl-tetradecanoyl, iso-C15) + L-serine => CMP + H+ + Phosphatidylserine (13-methyl-tetradecanoyl, iso-C15) in the cytoplasm. isopentadecanoyl-CDPdiacylglycerol-serine O-phosphatidyltransferase (EC 2.7.8.8), encoded by 6666666.58896.peg.2396. MetaNetX MNXR28686.
- H+ + Phosphatidylserine (13-methyl-tetradecanoyl, iso-C15) => CO2 + Phosphatidylethanolamine (13-methyl-tetradecanoyl, iso-C15) in the cytoplasm. isopentadecanoyl-phosphatidylserine decarboxylase (EC 4.1.1.65), encoded by 6666666.58896.peg.2395. MetaNetX MNXR28692.
- 1-isoheptadecanoyl-sn-glycerol 3-phosphate (15-methyl-hexadecanoyl, iso-C17) + fa11coa, Iso-C17:0 CoA Isoheptadecanoyl-CoA => CoA + 1,2-diisoheptadecanoyl-sn-glycerol 3-phosphate (15-methyl-hexadecanoyl, iso-C17) in the cytoplasm. isoheptadecanoyl-1-acylglycerol-3-phosphate O-acyltransferase (EC 2.3.1.51), encoded by 6666666.58896.peg.259 or 6666666.58896.peg.4755. MetaNetX MNXR28672.
- CTP + H+ + 1,2-diisoheptadecanoyl-sn-glycerol 3-phosphate (15-methyl-hexadecanoyl, iso-C17) => CDP-1,2-diisoheptadecanoylglycerol (15-methyl-hexadecanoyl, iso-C17) + Diphosphate in the cytoplasm. isoheptadecanoyl-phosphatidate cytidylyltransferase (EC 2.7.7.41), encoded by 6666666.58896.peg.4756 or 6666666.58896.peg.4267. MetaNetX MNXR80501.
- CDP-1,2-diisoheptadecanoylglycerol (15-methyl-hexadecanoyl, iso-C17) + Glycerol 3-phosphate => CMP + H+ + Phosphatidylglycerophosphate (15-methyl-hexadecanoyl, iso-C17) in the cytoplasm. isoheptadecanoyl-CDPdiacylglycerolsn-glycerol-3-phosphate 3-phosphatidyltransferase (EC 2.7.8.5), encoded by 6666666.58896.peg.4757 or 6666666.58896.peg.1623. MetaNetX MNXR28716.
- H2O + Phosphatidylglycerophosphate (15-methyl-hexadecanoyl, iso-C17) => Phosphatidylglycerol (15-methyl-hexadecanoyl, iso-C17) + phosphate in the cytoplasm. isoheptadecanoyl-Phosphatidylglycerophosphate phosphohydrolase (EC 3.1.3.27), encoded by 6666666.58896.peg.1625. MetaNetX MNXR28722.
- CDP-1,2-diisoheptadecanoylglycerol (15-methyl-hexadecanoyl, iso-C17) + L-serine => CMP + H+ + Phosphatidylserine (15-methyl-hexadecanoyl, iso-C17) in the cytoplasm. isoheptadecanoyl-CDPdiacylglycerol-serine O-phosphatidyltransferase (EC 2.7.8.8), encoded by 6666666.58896.peg.2396. MetaNetX MNXR28683.
- H+ + Phosphatidylserine (15-methyl-hexadecanoyl, iso-C17) => CO2 + Phosphatidylethanolamine (15-methyl-hexadecanoyl, iso-C17) in the cytoplasm. isoheptadecanoyl-phosphatidylserine decarboxylase (EC 4.1.1.65), encoded by 6666666.58896.peg.2395. MetaNetX MNXR28689.
- Glycerol 3-phosphate + fa11coa, Iso-C17:0 CoA Isoheptadecanoyl-CoA => 1-isoheptadecanoyl-sn-glycerol 3-phosphate (15-methyl-hexadecanoyl, iso-C17) + CoA in the cytoplasm. isoheptadecanoyl-glycerol-3-phosphate O-acyltransferase (EC 2.3.1.15), no gene assigned. MetaNetX MNXR28662.
- 1-isohexadecanoyl-sn-glycerol 3-phosphate (14-methyl-pentadecanoyl, iso-C16) + fa6coa,Iso-C16:0 CoA Isohexadecanoyl-CoA => CoA + H+ + 1,2-diisohexadecanoyl-sn-glycerol 3-phosphate (14-methyl-pentadecanoyl, iso-C16) in the cytoplasm. isohexadecanoyl-1-acylglycerol-3-phosphate O-acyltransferase (EC 2.3.1.51), encoded by 6666666.58896.peg.259 or 6666666.58896.peg.4755. MetaNetX MNXR28676.
- CTP + H+ + 1,2-diisohexadecanoyl-sn-glycerol 3-phosphate (14-methyl-pentadecanoyl, iso-C16) => CDP-1,2-diisohexadecanoylglycerol (14-methyl-pentadecanoyl, iso-C16) + Diphosphate in the cytoplasm. isohexadecanoyl-phosphatidate cytidylyltransferase (EC 2.7.7.41), encoded by 6666666.58896.peg.4756 or 6666666.58896.peg.4267. MetaNetX MNXR80506.
- CDP-1,2-diisohexadecanoylglycerol (14-methyl-pentadecanoyl, iso-C16) + Glycerol 3-phosphate => CMP + H+ + Phosphatidylglycerophosphate (14-methylpentadecanoyl, iso-C16) in the cytoplasm. isohexadecanoyl-CDPdiacylglycerolsn-glycerol-3-phosphate 3-phosphatidyltransferase (EC 2.7.8.5), encoded by 6666666.58896.peg.4757 or 6666666.58896.peg.1623. MetaNetX MNXR28721.
- H2O + Phosphatidylglycerophosphate (14-methylpentadecanoyl, iso-C16) => Phosphatidylglycerol (14-methylpentadecanoyl, iso-C16) + phosphate in the cytoplasm. isohexadecanoyl-Phosphatidylglycerophosphate phosphohydrolase (EC 3.1.3.27), encoded by 6666666.58896.peg.1625. MetaNetX MNXR28727.
- CDP-1,2-diisohexadecanoylglycerol (14-methyl-pentadecanoyl, iso-C16) + L-serine => CMP + H+ + Phosphatidylserine (14-methyl-pentadecanoyl, iso-C16) in the cytoplasm. isohexadecanoyl-CDPdiacylglycerol-serine O-phosphatidyltransferase (EC 2.7.8.8), encoded by 6666666.58896.peg.2396. MetaNetX MNXR28688.
- H+ + Phosphatidylserine (14-methyl-pentadecanoyl, iso-C16) => CO2 + Phosphatidylethanolamine (14-methyl-pentadecanoyl, iso-C16) in the cytoplasm. isohexadecanoyl-phosphatidylserine decarboxylase (EC 4.1.1.65), encoded by 6666666.58896.peg.2395. MetaNetX MNXR28694.
- 1-anteisopentadecanoyl-sn-glycerol 3-phosphate (12-methyl-tetradecanoyl, anteiso-C15) + fa4coa,Anteiso-C15:0 CoA Anteisopentadecanoyl-CoA => CoA + H+ + 1,2-dianteisopentadecanoyl-sn-glycerol 3-phosphate (12-methyl-tetradecanoyl, anteiso-C15) in the cytoplasm. anteisopentadecanoyl-1-acylglycerol-3-phosphate O-acyltransferase (EC 2.3.1.51), encoded by 6666666.58896.peg.259 or 6666666.58896.peg.4755. MetaNetX MNXR28675.
- CTP + H+ + 1,2-dianteisopentadecanoyl-sn-glycerol 3-phosphate (12-methyl-tetradecanoyl, anteiso-C15) => CDP-1,2-dianteisopentadecanoylglycerol (12-methyl-tetradecanoyl, anteiso-C15) + Diphosphate in the cytoplasm. anteisopentadecanoyl-phosphatidate cytidylyltransferase (EC 2.7.7.41), encoded by 6666666.58896.peg.4756 or 6666666.58896.peg.4267. MetaNetX MNXR80505.
- CDP-1,2-dianteisopentadecanoylglycerol (12-methyl-tetradecanoyl, anteiso-C15) + Glycerol 3-phosphate => CMP + H+ + Phosphatidylglycerophosphate (12-methyl-tetradecanoyl, anteiso-C15) in the cytoplasm. anteisopentadecanoyl-CDPdiacylglycerolsn-glycerol-3-phosphate 3-phosphatidyltransferase (EC 2.7.8.5), encoded by 6666666.58896.peg.4757 or 6666666.58896.peg.1623. MetaNetX MNXR28720.
- H2O + Phosphatidylglycerophosphate (12-methyl-tetradecanoyl, anteiso-C15) => Phosphatidylglycerol (12-methyl-tetradecanoyl, anteiso-C15) + phosphate in the cytoplasm. anteisopentadecanoyl-Phosphatidylglycerophosphate phosphohydrolase (EC 3.1.3.27), encoded by 6666666.58896.peg.1625. MetaNetX MNXR28726.
- CDP-1,2-dianteisopentadecanoylglycerol (12-methyl-tetradecanoyl, anteiso-C15) + L-serine => CMP + H+ + Phosphatidylserine (12-methyl-tetradecanoyl, anteiso-C15) in the cytoplasm. anteisopentadecanoyl-CDPdiacylglycerol-serine O-phosphatidyltransferase (EC 2.7.8.8), encoded by 6666666.58896.peg.2396. MetaNetX MNXR28687.
- H+ + Phosphatidylserine (12-methyl-tetradecanoyl, anteiso-C15) => CO2 + Phosphatidylethanolamine (12-methyl-tetradecanoyl, anteiso-C15) in the cytoplasm. anteisopentadecanoyl-phosphatidylserine decarboxylase (EC 4.1.1.65), encoded by 6666666.58896.peg.2395. MetaNetX MNXR28693.
- 1-anteisoheptadecanoyl-sn-glycerol 3-phosphate (14-methyl-hexadecanoyl, anteiso-C17) + fa12coa,Anteiso-C17:0 CoA Anteisoheptadecanoyl-CoA => CoA + 1,2-dianteisoheptadecanoyl-sn-glycerol 3-phosphate (14-methyl-hexadecanoyl, anteiso-C17) in the cytoplasm. anteisoheptadecanoyl-1-acylglycerol-3-phosphate O-acyltransferase (EC 2.3.1.51), encoded by 6666666.58896.peg.259 or 6666666.58896.peg.4755. MetaNetX MNXR28671.
- CTP + H+ + 1,2-dianteisoheptadecanoyl-sn-glycerol 3-phosphate (14-methyl-hexadecanoyl, anteiso-C17) => CDP-1,2-dianteisoheptadecanoylglycerol (14-methyl-hexadecanoyl, anteiso-C17) + Diphosphate in the cytoplasm. anteisoheptadecanoyl-phosphatidate cytidylyltransferase (EC 2.7.7.41), encoded by 6666666.58896.peg.4756 or 6666666.58896.peg.4267. MetaNetX MNXR80502.
- CDP-1,2-dianteisoheptadecanoylglycerol (14-methyl-hexadecanoyl, anteiso-C17) + Glycerol 3-phosphate => CMP + H+ + Phosphatidylglycerophosphate (14-methyl-hexadecanoyl, anteiso-C17) in the cytoplasm. anteisoheptadecanoyl-CDPdiacylglycerolsn-glycerol-3-phosphate 3-phosphatidyltransferase (EC 2.7.8.5), encoded by 6666666.58896.peg.4757 or 6666666.58896.peg.1623. MetaNetX MNXR28717.
- H2O + Phosphatidylglycerophosphate (14-methyl-hexadecanoyl, anteiso-C17) => Phosphatidylglycerol (14-methyl-hexadecanoyl, anteiso-C17) + phosphate in the cytoplasm. anteisoheptadecanoyl-Phosphatidylglycerophosphate phosphohydrolase (EC 3.1.3.27), encoded by 6666666.58896.peg.1625. MetaNetX MNXR28723.
- CDP-1,2-dianteisoheptadecanoylglycerol (14-methyl-hexadecanoyl, anteiso-C17) + L-serine => CMP + H+ + Phosphatidylserine (14-methyl-hexadecanoyl, anteiso-C17) in the cytoplasm. anteisoheptadecanoyl-CDPdiacylglycerol-serine O-phosphatidyltransferase (EC 2.7.8.8), encoded by 6666666.58896.peg.2396. MetaNetX MNXR28684.
- H+ + Phosphatidylserine (14-methyl-hexadecanoyl, anteiso-C17) => CO2 + Phosphatidylethanolamine (14-methyl-hexadecanoyl, anteiso-C17) in the cytoplasm. anteisoheptadecanoyl-phosphatidylserine decarboxylase (EC 4.1.1.65), encoded by 6666666.58896.peg.2395. MetaNetX MNXR28690.
- fa12coa,Anteiso-C17:0 CoA Anteisoheptadecanoyl-CoA + Glycerol 3-phosphate => 1-anteisoheptadecanoyl-sn-glycerol 3-phosphate (14-methyl-hexadecanoyl, anteiso-C17) + CoA in the cytoplasm. anteisoheptadecanoyl-glycerol-3-phosphate O-acyltransferase (EC 2.3.1.15), no gene assigned. MetaNetX MNXR28663.
- CTP + H+ + 1,2-didodecanoyl-sn-glycerol 3-phosphate => CDP-1,2-didodecanoylglycerol + Diphosphate in the cytoplasm. CDP-diacylglycerol synthetase (n-C12:0) (EC 2.7.7.41), encoded by 6666666.58896.peg.4756 or 6666666.58896.peg.4267. MetaNetX MNXR68647.
- CDP-1,2-didodecanoylglycerol + Glycerol 3-phosphate => CMP + H+ + Phosphatidylglycerophosphate (didodecanoyl, n-C12:0) in the cytoplasm. Phosphatidylglycerol synthase (n-C12:0) (EC 2.7.8.5), encoded by 6666666.58896.peg.4757 or 6666666.58896.peg.1623. MetaNetX MNXR69692.
- H2O + Phosphatidylglycerophosphate (didodecanoyl, n-C12:0) => Phosphatidylglycerol (didodecanoyl, n-C12:0) + phosphate in the cytoplasm. phosphatidylglycerol phosphate phosphatase (n-C14:0) (EC 3.1.3.27), encoded by 6666666.58896.peg.1625. MetaNetX MNXR69680.
- CDP-1,2-didodecanoylglycerol + L-serine => CMP + H+ + phosphatidylserine (didodecanoyl, n-C12:0) in the cytoplasm. Phosphatidylserine syntase (n-C12:0) (EC 2.7.8.8), encoded by 6666666.58896.peg.2396. MetaNetX MNXR69812.
- H+ + phosphatidylserine (didodecanoyl, n-C12:0) => CO2 + phosphatidylethanolamine (didodecanoyl, n-C12:0) in the cytoplasm. Phosphatidylserine decarboxylase (n-C12:0) (EC 4.1.1.65), encoded by 6666666.58896.peg.2395. MetaNetX MNXR84034.
- 1-tetradecanoyl-sn-glycerol 3-phosphate + Myristoyl-ACP (n-C14:0ACP) => acyl carrier protein + 1,2-ditetradecanoyl-sn-glycerol 3-phosphate in the cytoplasm. 1-tetradecanoyl-sn-glycerol 3-phosphate O-acyltransferase (n-C14:0) (EC 2.3.1.51), encoded by 6666666.58896.peg.259 or 6666666.58896.peg.4755. MetaNetX MNXR81582.
- 1-tetradec-7-enoyl-sn-glycerol 3-phosphate + cis-tetradec-7-enoyl-[acyl-carrier protein] (n-C14:1) => acyl carrier protein + 1,2-ditetradec-7-enoyl-sn-glycerol 3-phosphate in the cytoplasm. 1-tetradec-7-enoyl-sn-glycerol 3-phosphate O-acyltransferase (n-C14:1) (EC 2.3.1.51), encoded by 6666666.58896.peg.259 or 6666666.58896.peg.4755. MetaNetX MNXR68313.
- CTP + H+ + 1,2-ditetradec-7-enoyl-sn-glycerol 3-phosphate => CDP-1,2-ditetradec-7-enoylglycerol + Diphosphate in the cytoplasm. CDP-diacylglycerol synthetase (n-C14:1) (EC 2.7.7.41), encoded by 6666666.58896.peg.4756 or 6666666.58896.peg.4267. MetaNetX MNXR68649.
- CDP-1,2-ditetradec-7-enoylglycerol + Glycerol 3-phosphate => CMP + H+ + Phosphatidylglycerophosphate (ditetradec-7-enoyl, n-C14:1) in the cytoplasm. Phosphatidylglycerol synthase (n-C14:1) (EC 2.7.8.5), encoded by 6666666.58896.peg.4757 or 6666666.58896.peg.1623. MetaNetX MNXR69694.
- H2O + Phosphatidylglycerophosphate (ditetradec-7-enoyl, n-C14:1) => Phosphatidylglycerol (ditetradec-7-enoyl, n-C14:1) + phosphate in the cytoplasm. phosphatidylglycerol phosphate phosphatase (n-C14:1) (EC 3.1.3.27), encoded by 6666666.58896.peg.1625. MetaNetX MNXR94244.
- CDP-1,2-ditetradec-7-enoylglycerol + L-serine => CMP + H+ + phosphatidylserine (ditetradec-7-enoyl, n-C14:1) in the cytoplasm. Phosphatidylserine syntase (n-C14:1) (EC 2.7.8.8), encoded by 6666666.58896.peg.2396. MetaNetX MNXR69814.
- H+ + phosphatidylserine (ditetradec-7-enoyl, n-C14:1) => CO2 + phosphatidylethanolamine (ditetradec-7-enoyl, n-C14:1) in the cytoplasm. Phosphatidylserine decarboxylase (n-C14:1) (EC 4.1.1.65), encoded by 6666666.58896.peg.2395. MetaNetX MNXR94266.
- 1-hexadecanoyl-sn-glycerol 3-phosphate + Palmitoyl-ACP (n-C16:0ACP) => acyl carrier protein + 1,2-dihexadecanoyl-sn-glycerol 3-phosphate in the cytoplasm. 1-hexadecanoyl-sn-glycerol 3-phosphate O-acyltransferase (n-C16:0) (EC 2.3.1.51), encoded by 6666666.58896.peg.259 or 6666666.58896.peg.4755. MetaNetX MNXR81583.
- 1-hexadec-9-enoyl-sn-glycerol 3-phosphate + cis-hexadec-9-enoyl-[acyl-carrier protein] (n-C16:1) => acyl carrier protein + 1,2-dihexadec-9-enoyl-sn-glycerol 3-phosphate in the cytoplasm. 1-hexadec-7-enoyl-sn-glycerol 3-phosphate O-acyltransferase (n-C16:1) (EC 2.3.1.51), encoded by 6666666.58896.peg.259 or 6666666.58896.peg.4755. MetaNetX MNXR81585.
- CTP + H+ + 1,2-dihexadec-9-enoyl-sn-glycerol 3-phosphate => CDP-1,2-dihexadec-9-enoylglycerol + Diphosphate in the cytoplasm. CDP-diacylglycerol synthetase (n-C16:1) (EC 2.7.7.41), encoded by 6666666.58896.peg.4756 or 6666666.58896.peg.4267. MetaNetX MNXR68652.
- CDP-1,2-dihexadec-9-enoylglycerol + Glycerol 3-phosphate => CMP + H+ + Phosphatidylglycerophosphate (dihexadec-9-enoyl, n-C16:1) in the cytoplasm. Phosphatidylglycerol synthase (n-C16:1) (EC 2.7.8.5), encoded by 6666666.58896.peg.4757 or 6666666.58896.peg.1623. MetaNetX MNXR69697.
- H2O + Phosphatidylglycerophosphate (dihexadec-9-enoyl, n-C16:1) => Phosphatidylglycerol (dihexadec-9-enoyl, n-C16:1) + phosphate in the cytoplasm. phosphatidylglycerol phosphate phosphatase (n-C16:1) (EC 3.1.3.27), encoded by 6666666.58896.peg.1625. MetaNetX MNXR69685.
- CDP-1,2-dihexadec-9-enoylglycerol + L-serine => CMP + H+ + phosphatidylserine (dihexadec-9-enoyl, n-C16:1) in the cytoplasm. Phosphatidylserine syntase (n-C16:1) (EC 2.7.8.8), encoded by 6666666.58896.peg.2396. MetaNetX MNXR69816.
- H+ + phosphatidylserine (dihexadec-9-enoyl, n-C16:1) => CO2 + phosphatidylethanolamine (dihexadec-9enoyl, n-C16:1) in the cytoplasm. Phosphatidylserine decarboxylase (n-C16:1) (EC 4.1.1.65), encoded by 6666666.58896.peg.2395. MetaNetX MNXR84036.
- 1-octadecanoyl-sn-glycerol 3-phosphate + Octadecanoyl-ACP (n-C18:0ACP) => acyl carrier protein + 1,2-dioctadecanoyl-sn-glycerol 3-phosphate in the cytoplasm. 1-octadecanoyl-sn-glycerol 3-phosphate O-acyltransferase (n-C18:0) (EC 2.3.1.51), encoded by 6666666.58896.peg.259 or 6666666.58896.peg.4755. MetaNetX MNXR81586.
- 1-octadec-11-enoyl-sn-glycerol 3-phosphate + cis-octadec-11-enoyl-[acyl-carrier protein] (n-C18:1) => acyl carrier protein + 1,2-dioctadec-11-enoyl-sn-glycerol 3-phosphate in the cytoplasm. 1-octadec-7-enoyl-sn-glycerol 3-phosphate O-acyltransferase (n-C18:1) (EC 2.3.1.51), encoded by 6666666.58896.peg.259 or 6666666.58896.peg.4755. MetaNetX MNXR81588.
- CTP + H+ + 1,2-dioctadec-11-enoyl-sn-glycerol 3-phosphate => CDP-1,2-dioctadec-11-enoylglycerol + Diphosphate in the cytoplasm. CDP-diacylglycerol synthetase (n-C18:1) (EC 2.7.7.41), encoded by 6666666.58896.peg.4756 or 6666666.58896.peg.4267. MetaNetX MNXR68654.
- CDP-1,2-dioctadec-11-enoylglycerol + Glycerol 3-phosphate => CMP + H+ + Phosphatidylglycerophosphate (dioctadec-11-enoyl, n-C18:1) in the cytoplasm. Phosphatidylglycerol synthase (n-C18:1) (EC 2.7.8.5), encoded by 6666666.58896.peg.4757 or 6666666.58896.peg.1623. MetaNetX MNXR69699.
- H2O + Phosphatidylglycerophosphate (dioctadec-11-enoyl, n-C18:1) => Phosphatidylglycerol (dioctadec-11-enoyl, n-C18:1) + phosphate in the cytoplasm. phosphatidylglycerol phosphate phosphatase (n-C18:1) (EC 3.1.3.27), encoded by 6666666.58896.peg.1625. MetaNetX MNXR69687.
- CDP-1,2-dioctadec-11-enoylglycerol + L-serine => CMP + H+ + phosphatidylserine (dioctadec-11-enoyl, n-C18:1) in the cytoplasm. Phosphatidylserine syntase (n-C18:1) (EC 2.7.8.8), encoded by 6666666.58896.peg.2396. MetaNetX MNXR69818.
- H+ + phosphatidylserine (dioctadec-11-enoyl, n-C18:1) => CO2 + phosphatidylethanolamine (dioctadec-11-enoyl, n-C18:1) in the cytoplasm. Phosphatidylserine decarboxylase (n-C18:1) (EC 4.1.1.65), encoded by 6666666.58896.peg.2395. MetaNetX MNXR69807.
- sn-Glycero-3-phosphocholine + H2O => Choline + Glycerol 3-phosphate + H+ in the cytoplasm. Glycerophosphodiester Phosphodiesterase (Glycerophosphocholine) (EC 3.1.4.2, 3.1.4.46), encoded by 6666666.58896.peg.578 or 6666666.58896.peg.463 or 6666666.58896.peg.211 or 6666666.58896.peg.5031 or 6666666.58896.peg.3379. Rhea 16064; KEGG R01030; MetaNetX MNXR100410.
- Glycerol 3-phosphate + NAD+ <=> Dihydroxyacetone phosphate + H+ + NADH in the cytoplasm. Glycerol-3-Phosphate Dehydrogenase (NAD) (EC 1.1.1.94), encoded by 6666666.58896.peg.2281. MetaNetX MNXR2438.
- sn-Glycero-3-phosphoethanolamine + H2O => Ethanolamine + Glycerol 3-phosphate + H+ in the cytoplasm. Glycerophosphodiester phosphodiesterase (Glycerophosphoethanolamine) (EC 3.1.4.46), encoded by 6666666.58896.peg.578 or 6666666.58896.peg.463 or 6666666.58896.peg.211 or 6666666.58896.peg.5031 or 6666666.58896.peg.3379. MetaNetX MNXR2803.
- Glycerophosphoglycerol + H2O => Glycerol 3-phosphate + Glycerol + H+ in the cytoplasm. Glycerophosphodiester phosphodiesterase (Glycerophosphoglycerol) (EC 3.1.4.46), encoded by 6666666.58896.peg.578 or 6666666.58896.peg.463 or 6666666.58896.peg.211 or 6666666.58896.peg.5031 or 6666666.58896.peg.3379. MetaNetX MNXR69183.

Genes: 6666666.58896.peg.833, 6666666.58896.peg.259, 6666666.58896.peg.4755, 6666666.58896.peg.2198, 6666666.58896.peg.2548, 6666666.58896.peg.4237, 6666666.58896.peg.4756, 6666666.58896.peg.4267, 6666666.58896.peg.2281, 6666666.58896.peg.578, 6666666.58896.peg.463, 6666666.58896.peg.211, 6666666.58896.peg.5031, 6666666.58896.peg.3379, 6666666.58896.peg.1625, 6666666.58896.peg.4757, 6666666.58896.peg.1623, 6666666.58896.peg.2395, 6666666.58896.peg.2396

Subsystem: Glycerophospholipid metabolism